Exopolysaccharide biosynthesis - Geobacillus sp. LC300
KEGG pathway gel00543
Organism: Geobacillus sp. LC300 (Prokaryotes > Bacteria > Bacilli > Geobacillus)
Derived from the reference map by orthology, which does not show that the pathway is active here.
Only part of this genome's gene assignments is listed here.
Class: Metabolism > Glycan biosynthesis and metabolism

Genes
IB49_09125: hypothetical protein [K00640; EC 2.3.1.30]
IB49_10705: serine acetyltransferase [K00640; EC 2.3.1.30]
IB49_14535: glycosyl transferase family 1 [K16703; EC 2.4.-.-]
